# Sulfur metabolism - Thermococcus sp. 5-4
KEGG pathway thh00920
Organism: Thermococcus sp. 5-4 (Prokaryotes > Archaea > Methanobacteriota > Thermococcus)
Projected from a reference pathway through KEGG orthologs, so not all of it need apply to this organism.
Class: Metabolism > Energy metabolism

Reactions
- 3'-Phosphoadenylyl sulfate => Sulfite. Thioredoxin + 3'-Phosphoadenylyl sulfate <=> Thioredoxin disulfide + Sulfite + Adenosine 3',5'-bisphosphate (R02021, EC 1.8.4.8). Catalysed by phosphoadenosine phosphosulfate reductase: CDI07_05445.
- 3'-Phosphoadenylyl sulfate => Adenylyl sulfate. 3'-Phosphoadenylyl sulfate + H2O <=> Adenylyl sulfate + Orthophosphate (R00508, EC 3.1.3.7). Catalysed by bifunctional oligoribonuclease and PAP phosphatase NrnA: CDI07_02890.
- Polysulfide => Polysulfide + Hydrogen sulfide. Hydrogen + Polysulfide(n) <=> Hydrogen sulfide + Polysulfide(n-1) (R10390, EC 1.12.98.4). Catalysed by sulfhydrogenase subunit alpha: CDI07_00920, CDI07_03355; sulfhydrogenase subunit delta: CDI07_00925, CDI07_03360; sulfhydrogenase subunit gamma (sulfur reductase): CDI07_00930, CDI07_03365; sulfhydrogenase subunit beta (sulfur reductase): CDI07_00935, CDI07_03370.
- Sulfur => Hydrogen sulfide. Hydrogen sulfide + NAD+ <=> Sulfur + NADH + H+ (R10419, EC 1.8.1.18). Catalysed by CoA-dependent NAD(P)H sulfur oxidoreductase: cdr (CDI07_01600).
- Sulfur => Hydrogen sulfide. Hydrogen sulfide + NADP+ <=> Sulfur + NADPH + H+ (R10438, EC 1.8.1.18). Catalysed by CoA-dependent NAD(P)H sulfur oxidoreductase: cdr.

Modules complete in this genome
- Sulfur reduction, sulfur => sulfide (M00986)
